One subsystem of Arnold2014_fum2_Cntl_Loopless_Rmin (HAHerrmann/FluxSamplingCol0Fum2), a genome-scale metabolic model of Arabidopsis thaliana: 7 reactions and 10 genes.

- Erythrose 4-phosphate + H2O, water + Phosphoenolpyruvate → 3-Deoxy-D-arabino-heptulosonate-7-phosphate + Orthophosphate in the chloroplast. DAHP synthase (EC 2.5.1.54), encoded by AT1G22410 or DHS1 [AT4G39980] or DHS2 [AT4G33510]. Closed in the default model.
- 3-Deoxy-D-arabino-heptulosonate-7-phosphate → Orthophosphate + 3-Dehydroquinate in the chloroplast. DHQ synthase (EC 4.2.3.4), encoded by AT5G66120. Closed in the default model.
- 3-Dehydroquinate → 3-Dehydroshikimate + H2O, water in the chloroplast. DHQ dehydratase (EC 4.2.1.10), encoded by MEE32 [AT3G06350]. Closed in the default model.
- 3-Dehydroshikimate + NADPH + H+, proton → Shikimate + NADP+ in the chloroplast. SA dehydrogenase (EC 1.1.1.25), encoded by MEE32 [AT3G06350]. Closed in the default model.
- ATP + Shikimate → H+, proton + ADP + Shikimate 3-phosphate in the chloroplast. SA kinase (EC 2.7.1.71), encoded by SK1 [AT2G21940] or SK2 [AT4G39540].
- Shikimate 3-phosphate + Phosphoenolpyruvate → Orthophosphate + 5-Enolpyruvyl-shikimate-3-phosphate in the chloroplast. EPSP synthase (EC 2.5.1.19), encoded by AT2G45300 or AT1G48860.
- 5-Enolpyruvyl-shikimate-3-phosphate → Orthophosphate + Chorismate in the chloroplast. CHR synthase (EC 4.2.3.5), encoded by EMB1144 [AT1G48850].

Genes: AT1G22410, DHS1, DHS2, AT5G66120, MEE32, SK1, SK2, AT2G45300, AT1G48860, EMB1144

Subsystem: Shikimate pathway